One subsystem of blankName (saracardoso/Metabolic_Models), a genome-scale metabolic model of Homo sapiens: 45 reactions and 44 genes.

1. MAR07200, EC 2.4.2.26
   [protein]-L-serine + UDP-xylose => H+ + UDP + Xyl-L-Ser-[protein]  (endoplasmic reticulum)
   Genes: XYLT2 or XYLT1

2. MAR07202, EC 2.4.1.133
   UDP-galactose + Xyl-L-Ser-[protein] => Gal-Xyl-L-Ser-[protein] + H+ + UDP  (Golgi apparatus)
   Genes: B4GALT7

3. MAR07203, EC 2.4.1.134
   Gal-Xyl-L-Ser-[protein] + UDP-galactose => Gal2-Xyl-L-Ser-[protein] + H+ + UDP  (Golgi apparatus)
   Genes: B3GALT6

4. MAR07205, EC 2.4.1.135
   Gal2-Xyl-L-Ser-[protein] + UDP-glucuronate => 3-beta-D-glucuronosyl-3-beta-D-galactosyl-4-beta-D-galactosyl-O-beta-D-xylosylprotein + H+ + UDP  (Golgi apparatus)
   Genes: B3GAT1 or B3GAT2 or B3GAT3

5. MAR07206, EC 2.4.1.174
   3-beta-D-glucuronosyl-3-beta-D-galactosyl-4-beta-D-galactosyl-O-beta-D-xylosylprotein + UDP-N-acetyl-D-galactosamine => chondroitin sulfate precursor (GalNAc-GlcA-(Gal)2-Xyl-L-Ser (protein)) + H+ + UDP  (Golgi apparatus)
   Genes: CSGALNACT1 or CSGALNACT2

6. MAR07491, EC 2.8.2.5, 2.8.2.35
   chondroitin sulfate precursor (GalNAc-GlcA-(Gal)2-Xyl-L-Ser (protein)) + 2 PAPS => chondroitin sulfate A (GalNAc4S-GlcA), B (IdoA2S-GalNAc4S), and E (GalNAc4,6diS-GlcA), precursor 1 + 2 H+ + 2 PAP  (Golgi apparatus)
   Genes: CHST12 or CHST14 or CHST11 or CHST13

7. MAR07492, EC 2.8.2.17
   chondroitin sulfate A (GalNAc4S-GlcA), B (IdoA2S-GalNAc4S), and E (GalNAc4,6diS-GlcA), precursor 1 + 2 PAPS => chondroitin sulfate E (GalNAc4,6diS-GlcA), precursor 2 + 2 H+ + 2 PAP  (Golgi apparatus)
   Genes: CHST7 Closed in the default model.

8. MAR07493, EC 2.4.1.175, 2.4.1.226
   chondroitin sulfate E (GalNAc4,6diS-GlcA), precursor 2 + UDP-glucuronate => chondroitin sulfate E (GalNAc4,6diS-GlcA), precursor 3 + H+ + UDP  (Golgi apparatus)
   Genes: CHPF2 or CHPF or CHSY1 or CHSY3 Closed in the default model.

9. MAR07494, EC 2.4.1.226
   chondroitin sulfate E (GalNAc4,6diS-GlcA), precursor 3 + UDP-N-acetylglucosamine => chondroitin sulfate E (GalNAc4,6diS-GlcA), precursor 4 + H+ + UDP  (Golgi apparatus)
   Genes: CHPF or CHSY1 or CSGALNACT1 or CSGALNACT2 or CHSY3 Closed in the default model.

10. MAR07551
   chondroitin sulfate E (GalNAc4,6diS-GlcA), precursor 4 + PAPS => chondroitin sulfate E (GalNAc4,6diS-GlcA), precursor 5a + H+ + PAP  (Golgi apparatus)
   Genes: CHST12 or CHST14 or CHST11 or CHST13 Closed in the default model.

11. MAR07553, EC 2.8.2.17
   chondroitin sulfate E (GalNAc4,6diS-GlcA), precursor 5a + PAPS => chondroitin sulfate E (GalNAc4,6diS-GlcA) proteoglycan + H+ + PAP  (Golgi apparatus)
   Genes: CHST7 Closed in the default model.

12. MAR07552, EC 2.8.2.17, 2.8.2.33
   chondroitin sulfate E (GalNAc4,6diS-GlcA), precursor 4 + PAPS => chondroitin sulfate E (GalNAc4,6diS-GlcA), precursor 5b + H+ + PAP  (Golgi apparatus)
   Genes: CHST3 or CHST7 or CHST15 Closed in the default model.

13. MAR07554
   chondroitin sulfate E (GalNAc4,6diS-GlcA), precursor 5b + PAPS => chondroitin sulfate E (GalNAc4,6diS-GlcA) proteoglycan + H+ + PAP  (Golgi apparatus)
   Evidence: PMID 10956661 Closed in the default model.

14. MAR07495, EC 2.4.1.175, 2.4.1.226
   chondroitin sulfate A (GalNAc4S-GlcA), B (IdoA2S-GalNAc4S), and E (GalNAc4,6diS-GlcA), precursor 1 + UDP-glucuronate => chondroitin sulfate A (GalNAc4S-GlcA) and B (IdoA2S-GalNAc4S), precursor 2 + H+ + UDP  (Golgi apparatus)
   Genes: CHPF2 or CHPF or CHSY1 or CHSY3

15. MAR07496, EC 2.4.1.226
   chondroitin sulfate A (GalNAc4S-GlcA) and B (IdoA2S-GalNAc4S), precursor 2 + UDP-N-acetylglucosamine => chondroitin sulfate A (GalNAc4S-GlcA) and B (IdoA2S-GalNAc4S), precursor 3 + H+ + UDP  (Golgi apparatus)
   Genes: CHPF or CHSY1 or CSGALNACT1 or CSGALNACT2 or CHSY3

16. MAR07497
   chondroitin sulfate A (GalNAc4S-GlcA) and B (IdoA2S-GalNAc4S), precursor 3 => chondroitin sulfate B (IdoA2S-GalNAc4S), precursor 4  (Golgi apparatus)

17. MAR07509, EC 2.8.2.5, 2.8.2.35
   chondroitin sulfate B (IdoA2S-GalNAc4S), precursor 4 + PAPS => chondroitin sulfate B (IdoA2S-GalNAc4s), precursor 5 + H+ + PAP  (Golgi apparatus)
   Genes: CHST12 or CHST14 or CHST11 or CHST13

18. MAR07510, EC 5.1.3.19, 2.8.2.-
   chondroitin sulfate B (IdoA2S-GalNAc4s), precursor 5 + PAPS => chondroitin sulfate B - dermatan sulfate (IdoA2S-GalNAc4S) proteoglycan + H+ + PAP  (Golgi apparatus)
   Genes: DSE or UST

19. MAR07498
   chondroitin sulfate A (GalNAc4S-GlcA) and B (IdoA2S-GalNAc4S), precursor 3 + PAPS => chondroitin sulfate A (GalNAc4S-GlcA) proteoglycan + H+ + PAP  (Golgi apparatus)
   Genes: CHST12 or CHST14 or CHST11 or CHST13 Closed in the default model.

20. MAR07519, EC 2.8.2.17, 2.8.2.33
   chondroitin sulfate precursor (GalNAc-GlcA-(Gal)2-Xyl-L-Ser (protein)) + 2 PAPS => chondroitin sulfate C (GalNAc6S-GlcA) and D (GlcNAc6S-GlcA2S), precursor 1 + 2 H+ + 2 PAP  (Golgi apparatus)
   Genes: CHST3 or CHST7 or CHST15

21. MAR07490
   chondroitin sulfate C (GalNAc6S-GlcA) and D (GlcNAc6S-GlcA2S), precursor 1 + 2 PAPS => chondroitin sulfate E (GalNAc4,6diS-GlcA), precursor 2 + 2 H+ + 2 PAP  (Golgi apparatus) Closed in the default model.

22. MAR07520, EC 2.4.1.175, 2.4.1.226
   chondroitin sulfate C (GalNAc6S-GlcA) and D (GlcNAc6S-GlcA2S), precursor 1 + UDP-glucuronate => chondroitin sulfate C (GalNAc6S-GlcA), precursor 2 + H+ + UDP  (Golgi apparatus)
   Genes: CHPF2 or CHPF or CHSY1 or CHSY3 Closed in the default model.

23. MAR07521, EC 2.4.1.226
   chondroitin sulfate C (GalNAc6S-GlcA), precursor 2 + UDP-N-acetylglucosamine => chondroitin sulfate C (GalNAc6S-GlcA), precursor 3 + H+ + UDP  (Golgi apparatus)
   Genes: CHPF or CHSY1 or CSGALNACT1 or CSGALNACT2 or CHSY3 Closed in the default model.

24. MAR07522, EC 2.8.2.17, 2.8.2.33
   chondroitin sulfate C (GalNAc6S-GlcA), precursor 3 + PAPS => chondroitin sulfate C (GalNAc6S-GlcA) proteoglycan + H+ + PAP  (Golgi apparatus)
   Genes: CHST3 or CHST7 or CHST15 Closed in the default model.

25. MAR07534, EC 2.8.2.-
   chondroitin sulfate C (GalNAc6S-GlcA) and D (GlcNAc6S-GlcA2S), precursor 1 + PAPS => chondroitin sulfate D (GlcNAc6S-GlcA2S) precursor 2 + H+ + PAP  (Golgi apparatus)
   Genes: UST

26. MAR07535, EC 2.4.1.175, 2.4.1.226
   chondroitin sulfate D (GlcNAc6S-GlcA2S) precursor 2 + UDP-glucuronate => chondroitin sulfate D (GlcNAc6S-GlcA2S), precursor 3 + H+ + UDP  (Golgi apparatus)
   Genes: CHPF2 or CHPF or CHSY1 or CHSY3

27. MAR07536, EC 2.4.1.226
   chondroitin sulfate D (GlcNAc6S-GlcA2S), precursor 3 + UDP-N-acetylglucosamine => chondroitin sulfate D (GlcNAc6S-GlcA2S), precursor 4 + H+ + UDP  (Golgi apparatus)
   Genes: CHPF or CHSY1 or CSGALNACT1 or CSGALNACT2 or CHSY3

28. MAR07537, EC 2.8.2.17, 2.8.2.33
   chondroitin sulfate D (GlcNAc6S-GlcA2S), precursor 4 + PAPS => chondroitin sulfate D (GlcNAc6S-GlcA2S), precursor 5 + H+ + PAP  (Golgi apparatus)
   Genes: CHST3 or CHST7 or CHST15

29. MAR07538, EC 2.8.2.-
   chondroitin sulfate D (GlcNAc6S-GlcA2S), precursor 5 + PAPS => chondroitin sulfate D (GlcNAc6S-GlcA2S) proteoglycan + H+ + PAP  (Golgi apparatus)
   Genes: UST

30. MAR07207, EC 2.4.1.223
   3-beta-D-glucuronosyl-3-beta-D-galactosyl-4-beta-D-galactosyl-O-beta-D-xylosylprotein + UDP-N-acetylglucosamine => H+ + heparan sulfate, precursor 1 + UDP  (Golgi apparatus)
   Genes: EXTL3 or EXTL2

31. MAR07208, EC 2.4.1.224, 2.4.1.225
   heparan sulfate, precursor 1 + UDP-glucuronate => H+ + heparan sulfate, precursor 2 + UDP  (Golgi apparatus)
   Genes: EXT2 and EXT1

32. MAR07209, EC 2.4.1.223, 2.4.1.224, 2.4.1.225
   heparan sulfate, precursor 2 + UDP-N-acetylglucosamine => H+ + heparan sulfate, precursor 3 + UDP  (Golgi apparatus)
   Genes: (EXT2 and EXT1) or EXTL3 or EXTL1

33. MAR07210, EC 2.4.1.224, 2.4.1.225
   heparan sulfate, precursor 3 + UDP-glucuronate => H+ + heparan sulfate, precursor 4 + UDP  (Golgi apparatus)
   Genes: EXT2 and EXT1

34. MAR07211, EC 2.4.1.223, 2.4.1.224, 2.4.1.225
   heparan sulfate, precursor 4 + UDP-N-acetylglucosamine => H+ + heparan sulfate, precursor 5 + UDP  (Golgi apparatus)
   Genes: (EXT2 and EXT1) or EXTL3 or EXTL1

35. MAR07212, EC 2.4.1.224, 2.4.1.225
   heparan sulfate, precursor 5 + UDP-glucuronate => H+ + heparan sulfate, precursor 6 + UDP  (Golgi apparatus)
   Genes: EXT2 and EXT1

36. MAR07213, EC 2.4.1.223, 2.4.1.224, 2.4.1.225
   heparan sulfate, precursor 6 + UDP-N-acetylglucosamine => H+ + heparan sulfate, precursor 7 + UDP  (Golgi apparatus)
   Genes: (EXT2 and EXT1) or EXTL3 or EXTL1

37. MAR07214, EC 2.4.1.224, 2.4.1.225
   heparan sulfate, precursor 7 + UDP-glucuronate => H+ + heparan sulfate, precursor 8 + UDP  (Golgi apparatus)
   Genes: EXT2 and EXT1

38. MAR07215, EC 2.4.1.223, 2.4.1.224, 2.4.1.225
   heparan sulfate, precursor 8 + UDP-N-acetylglucosamine => H+ + heparan sulfate, precursor 9 + UDP  (Golgi apparatus)
   Genes: (EXT2 and EXT1) or EXTL3 or EXTL1

39. MAR07216, EC 2.8.2.8
   4 H2O + heparan sulfate, precursor 9 + 4 PAPS => 4 acetate + 4 H+ + heparan sulfate, precursor 10 + 4 PAP  (Golgi apparatus)
   Genes: NDST1 or NDST4 or NDST3 or NDST2 or ENSG00000272916

40. MAR07217, EC 5.1.3.17
   heparan sulfate, precursor 10 => heparan sulfate, precursor 11  (Golgi apparatus)
   Genes: GLCE

41. MAR07218, EC 2.8.2.-
   heparan sulfate, precursor 11 + 2 PAPS => 2 H+ + heparan sulfate, precursor 12 + 2 PAP  (Golgi apparatus)
   Genes: HS2ST1

42. MAR07219, EC 2.8.2.-
   heparan sulfate, precursor 12 + 3 PAPS => 3 H+ + heparan sulfate, precursor 13 + 3 PAP  (Golgi apparatus)
   Genes: HS6ST1 or HS6ST2 or HS6ST3

43. MAR07220, EC 2.8.2.23
   heparan sulfate, precursor 13 + PAPS => H+ + heparan sulfate, precursor 14 + PAP  (Golgi apparatus)
   Genes: HS3ST1 or HS3ST4 or HS3ST5

44. MAR07221, EC 2.8.2.23, 2.8.2.29
   heparan sulfate, precursor 14 + PAPS => H+ + heparan sulfate, precursor 15 + PAP  (Golgi apparatus)
   Genes: HS3ST2 or HS3ST4 or HS3ST5

45. MAR07222, EC 2.8.2.23, 2.8.2.30
   heparan sulfate, precursor 15 + PAPS => H+ + heparan sulfate proteoglycan + PAP  (Golgi apparatus)
   Genes: HS3ST1 or HS3ST3B1 or HS3ST3A1 or HS3ST6 or HS3ST4 or HS3ST5

Subsystem: Chondroitin / heparan sulfate biosynthesis